One subsystem of Vibrio_cholerae_O395_SEED_model (yw595/SEED), a genome-scale metabolic model of Vibrio cholerae O395: 3 reactions and 5 genes.

- Lipoamide + 2-Hydroxyethyl-ThPP <-> TPP + S-Acetyldihydrolipoamide in the cytosol. 2-(alpha-Hydroxyethyl)thiamine diphosphate:lipoamide (EC 1.2.4.1), encoded by peg.2594.
- Acetyl-CoA + Dihydrolipoamide <-> CoA + S-Acetyldihydrolipoamide in the cytosol. acetyl-CoA:enzyme N6-(dihydrolipoyl)lysine S-acetyltransferase (EC 2.3.1.12), encoded by peg.2593.
- H2O + NAD + Acetaldehyde -> NADH + Acetate + 2 H+ in the cytosol. Acetaldehyde:NAD+ oxidoreductase (EC 1.2.1.5), encoded by (peg.1161) or (peg.158) or (peg.2081).

Genes: peg.2594, peg.2593, peg.1161, peg.158, peg.2081

Subsystem: Pyruvate metabolism II: acetyl-CoA, acetogenesis from pyruvate